One subsystem of KBase model GCF_000019945.1, a genome-scale metabolic model of Methylorubrum populi BJ001: 3 reactions and 2 genes.
The model file names no subsystems; reactions are grouped by the subsystem or pathway that their identifiers have in BiGG, VMH, KEGG or MetaCyc, so a group may be only a fragment of its pathway.

- L-Alanine <-> D-Alanine in the cytosol. alanine racemase (EC 5.1.1.1), encoded by alr.
- 2-Oxoglutarate + D-Alanine <-> Pyruvate + D-Glutamate in the cytosol. D-Alanine:2-oxoglutarate aminotransferase (EC 2.6.1.21), encoded by MPOP_RS04690.
- ATP + 2 D-Alanine -> ADP + Phosphate + H+ + Ala-Ala in the cytosol. D-AlanineD-Alanine ligase (ADP-forming) (EC 6.3.2.4), no gene assigned.

Subsystem: D-Alanine metabolism